Pathway: Vitamin B6 metabolism - Lacticaseibacillus paracasei W56
KEGG pathway lcw00750
Organism: Lacticaseibacillus paracasei W56 (Prokaryotes > Bacteria > Bacilli > Lacticaseibacillus)
The steps and any description are KEGG's general ones. This genome's genes are matched to them by orthology.
Class: Metabolism > Metabolism of cofactors and vitamins

Reactions:
* O-Phospho-4-hydroxy-L-threonine => 4-Hydroxy-L-threonine. O-Phospho-4-hydroxy-L-threonine + H2O <=> 4-Hydroxy-L-threonine + Orthophosphate (R05086, EC 4.2.3.1). Catalysed by threonine synthase: THNSL1 (BN194_22890).
* Pyridoxal => Pyridoxal phosphate. ATP + Pyridoxal <=> ADP + Pyridoxal phosphate (R00174, EC 2.7.1.35). Catalysed by pyridoxine kinase: BN194_06870.
* Pyridoxine => Pyridoxine phosphate. ATP + Pyridoxine <=> ADP + Pyridoxine phosphate (R01909, EC 2.7.1.35). Catalysed by pyridoxine kinase: BN194_06870.
* Pyridoxamine => Pyridoxamine phosphate. ATP + Pyridoxamine <=> ADP + Pyridoxamine phosphate (R02493, EC 2.7.1.35). Catalysed by pyridoxine kinase: BN194_06870.
